One subsystem of workspaceFinalTests12thSep (franciscozorrilla/Chalmers-iGEM2018), a genome-scale metabolic model of an organism or community that the file does not name: 9 reactions.

1. 2-(Nomega-L-arginino)succinate arginine-lyase (fumarate-forming), EC 4.3.2.1
   N(omega)-(L-Arginino)succinate -> L-Arginine + Fumarate  (system)

2. L-glutamate-5-semialdehyde:NADP+ 5-oxidoreductase (phosphorylating), EC 1.2.1.41
   NADPH + L-Glutamyl 5-phosphate -> L-Glutamate 5-semialdehyde + NADP+ + Phosphate  (system)

3. Reaction non-enzymatic
   L-Glutamate 5-semialdehyde <-> 1-Pyrroline-5-carboxylate + H2O  (system)

4. ATP:L-glutamate 5-phosphotransferase, EC 2.7.2.11
   ATP + L-Glutamate -> ADP + L-Glutamyl 5-phosphate  (system)

5. histidinol-phosphate transaminase, EC 2.6.1.9
   L-Glutamate + 3-(Imidazol-4-yl)-2-oxopropyl phosphate -> 2-Oxoglutarate + L-Histidinol phosphate  (system)

6. ornithine transaminase, EC 2.6.1.11
   2-Oxoglutarate + Ornithine -> L-Glutamate 5-semialdehyde + L-Glutamate  (system)

7. ornithine transacetylase, EC 2.3.1.35
   N2-Acetyl-L-ornithine + L-Glutamate <-> N-Acetyl-L-glutamate + Ornithine  (system)

8. ornithine carbamoyltransferase, EC 2.1.3.3
   Carbamoyl phosphate + Ornithine -> L-Citrulline + Phosphate  (system)

9. Ornithine Decarboxylase, EC 4.1.1.17
   Ornithine -> CO2 + Putrescine  (system)

Subsystem: Arginine and proline metabolism